A KEGG organism pathway
Organism: Burkholderia mallei NCTC 10229 (Prokaryotes > Bacteria > Betaproteobacteria > Burkholderia)
Derived from the reference map by orthology, which does not show that the pathway is active here.

[Reactions]
* D-Glucose 1-phosphate => dTDP-glucose. dTTP + D-Glucose 1-phosphate <=> Diphosphate + dTDP-glucose (R02328, EC 2.7.7.24). Catalysed by glucose-1-phosphate thymidylyltransferase: rfbA (BMA10229_A2754).
* dTDP-glucose => dTDP-4-oxo-6-deoxy-D-glucose. dTDP-glucose <=> dTDP-4-oxo-6-deoxy-D-glucose + H2O (R06513, EC 4.2.1.46). Catalysed by dTDP-glucose 4,6-dehydratase: rfbB (BMA10229_A2753).

This pathway is Acarbose and validamycin biosynthesis - Burkholderia mallei NCTC 10229.
KEGG pathway bml00525
Class: Metabolism > Biosynthesis of other secondary metabolites
